Central Metabolism in an organism or community that the file does not name
Subsystem of SRR9206200.asm1 (Gibbons-Lab/2021_microbiome_course_data), a genome-scale metabolic model of an organism or community that the file does not name. It holds 8 reactions and 12 genes.
The model file names no subsystems; reactions are grouped by the subsystem or pathway that their identifiers have in BiGG, VMH, KEGG or MetaCyc, so a group may be only a fragment of its pathway.

- 3-Hydroxypropanal + H+ + NADH <-> 1,3-Propanediol + NAD+ in the cytosol. 1,3-propanediol dehydrogenase (EC 1.1.1.202), encoded by k141_14_27. Rhea 23188, 23189; KEGG R03119; MetaNetX MNXR94691.
- FAD + Glycerol 3-phosphate <-> Dihydroxyacetone phosphate + FADH2 in the cytosol. Glycerol-3-phosphate dehydrogenase (FAD) (EC 1.1.5.3, 1.1.99.5), encoded by k141_18_75. Rhea 31283, 31284; KEGG R00848; MetaNetX MNXR99875.
- Butanoyl-CoA <-> Isobutyryl-CoA in the cytosol. Isobutyryl-CoA mutase (EC 5.4.99.13), encoded by k141_32_29. Rhea 13141, 13142; KEGG R01181; MetaNetX MNXR100777.
- Myo-Inositol + NAD+ -> 2-Inosose + H+ + NADH in the cytosol. Inositol 2-dehydrogenase (EC 1.1.1.18), encoded by k141_24_235 or k141_24_237 or k141_55_147. Rhea 16949, 16950; KEGG R01183; MetaNetX MNXR100842.
- Acetoacetate + Succinyl-CoA <-> Acetoacetyl-CoA + Succinate in the cytosol. 3-oxoacid CoA-transferase (Succinyl-CoA: acetoacetate) (EC 2.8.3.5), encoded by k141_46_88 or k141_47_4. Rhea 25480, 25481; KEGG R00410; MetaNetX MNXR102148.
- 2 H+ [periplasm] + Menaquinone 8 [cytosol] + Succinate [cytosol] -> Fumarate [cytosol] + 2 H+ [cytosol] + Menaquinol 8 [cytosol]. Fumarate reductase / succinate dehydrogenase (irreversible) (periplasmic, membrane potential dissipating), encoded by k141_55_120 and k141_55_121 and k141_55_122. MetaNetX MNXR99638.
- ATP + Phosphate + Pyruvate -> AMP + H+ + Phosphoenolpyruvate + Diphosphate in the cytosol. Pyruvate,phosphate dikinase. (EC 2.7.9.1), encoded by k141_5_2. Rhea 10756, 10757; KEGG R00206; MetaNetX MNXR103107.
- Vinylacetyl-CoA <-> Crotonoyl-CoA in the cytosol. Vinylacetyl-CoA Delta-isomerase (EC 5.3.3.3), no gene assigned. Rhea 10572, 10573; KEGG R03031; MetaNetX MNXR105181.